L-threonine degradation I in an organism or community that the file does not name
Subsystem of R_gnavus (DriesClose/Validation-PaRMMoSaHN), a genome-scale metabolic model of an organism or community that the file does not name. It holds 4 reactions and 6 genes.

reaction | equation | compartment | EC | gene rule | PMID
L-serine ammonia-lyase | L-Serine → Pyruvate + NH3 | cytosol | 4.3.1.19, 4.2.1.16 | BPNJPA_06805 and BPNJPA_06810 | -
propanoyl-CoA:phosphate propanoyltransferase | Phosphate + Propionyl-CoA ⇌ CoA + Propionyl phosphate | cytosol | 2.3.1.222 | BPNJPA_08640 or BPNJPA_12500 | -
L-threonine ammonia-lyase (2-oxobutanoate-forming) | L-Threonine → NH3 + 2-Oxobutyrate | cytosol | 4.3.1.19, 4.2.1.16 | BPNJPA_08595 | -
ATP:branched-chain-fatty-acid 1-phosphotransferase | H+ + ATP + Isobutyrate ⇌ ADP + 2-Methylpropionyl phosphate | cytosol | 2.7.2.7, 2.7.2.1, 2.7.2.15, 2.7.2.14 | BPNJPA_08635 | -